Stanieria-Cyanosphaera (paromita98/RECONSTRUCTION-OF-GENOME-SCALE-METABOLIC-MODEL): methylglyoxal degradation III
Organism: Stanieria cyanosphaera
26 reactions and 3 genes.

1. Glycerol:NAD+ oxidoreductase (rxn00763_c0), EC 1.1.1.1
   NAD + Glycerol ⇌ H+ + NADH + D-Glyceraldehyde  (cytosol)
   Genes: NC_019748_1_3754520_3757081 or NC_019748_1_3991164_3990058 or NC_019748_1_95174_94347

2. Glycerol:NADP+ oxidoreductase (rxn00765_c0), EC 1.1.1.2
   NADP + Glycerol ⇌ H+ + NADPH + D-Glyceraldehyde  (cytosol)
   Genes: NC_019748_1_3754520_3757081 or NC_019748_1_95174_94347

3. Xylitol:NADP+ oxidoreductase (rxn01043_c0), EC 1.1.1.21, 1.1.1.139
   NADP + Xylitol ⇌ H+ + NADPH + Xylose  (cytosol)
   Genes: NC_019748_1_95174_94347

4. L-Arabitol:NAD+ 1-oxidoreductase (rxn01290_c0), EC 1.1.1.21, 1.1.1.139
   NAD + L-Lyxitol ⇌ H+ + NADH + L-Arabinose  (cytosol)
   Genes: NC_019748_1_95174_94347

5. L-Arabitol:NADP+ 1-oxidoreductase (rxn01291_c0), EC 1.1.1.21, 1.1.1.139
   NADP + L-Lyxitol ⇌ H+ + NADPH + L-Arabinose  (cytosol)
   Genes: NC_019748_1_95174_94347

6. D-Glucitol:NADP+ 1-oxidoreductase (rxn01310_c0), EC 1.1.1.21, 1.1.1.139
   NADP + Sorbitol ⇌ H+ + D-Glucose + NADPH  (cytosol)
   Genes: NC_019748_1_95174_94347

7. Propane-1,2-diol:NAD+ 1-oxidoreductase (rxn01879_c0), EC 1.1.1.21, 1.1.1.139
   NADP + 1,2-Propanediol ⇌ H+ + NADPH + Lactaldehyde  (cytosol)
   Genes: NC_019748_1_95174_94347

8. Lactaldehyde:NAD+ 1-oxidoreductase (rxn01835_c0), EC 1.1.1.21, 1.1.1.139
   NAD + Lactaldehyde ⇌ H+ + NADH + 2-Oxopropanal  (cytosol)
   Genes: NC_019748_1_95174_94347

9. (R)-Lactaldehyde:NAD+ oxidoreductase (rxn01831_c0), EC 1.1.1.21, 1.1.1.139
   NAD + D-Lactaldehyde ⇌ H+ + NADH + 2-Oxopropanal  (cytosol)

10. Lactaldehyde:NAD+ 1-oxidoreductase (rxn15341_c0), EC 1.1.1.21, 1.1.1.139
   NAD + L-Lactaldehyde ⇌ H+ + NADH + 2-Oxopropanal  (cytosol)
   Genes: NC_019748_1_95174_94347

11. Alditol:NAD+ 1-oxidoreductase (rxn06252_c0), EC 1.1.1.21, 1.1.1.139
   NAD + Alditol ⇌ H+ + NADH + Aldose  (cytosol)
   Genes: NC_019748_1_95174_94347

12. Alditol:NADP+ 1-oxidoreductase (rxn06253_c0), EC 1.1.1.21, 1.1.1.139
   NADP + Alditol ⇌ H+ + NADPH + Aldose  (cytosol)
   Genes: NC_019748_1_95174_94347

13. galactitol:NAD+ 1-oxidoreductase (rxn11551_c0), EC 1.1.1.21, 1.1.1.139
   H+ + NADH + Galactose ⇌ NAD + Dulcose  (cytosol)
   Genes: NC_019748_1_95174_94347

14. galactitol:NADP+ 1-oxidoreductase (rxn11552_c0), EC 1.1.1.21, 1.1.1.139
   H+ + NADPH + Galactose ⇌ NADP + Dulcose  (cytosol)
   Genes: NC_019748_1_95174_94347

15. galactitol:NAD+ 1-oxidoreductase (rxn15122_c0), EC 1.1.1.21, 1.1.1.139
   H+ + NADH + beta D-Galactose ⇌ NAD + Dulcose  (cytosol)
   Genes: NC_019748_1_95174_94347

16. galactitol:NAD+ 1-oxidoreductase (rxn15123_c0), EC 1.1.1.21, 1.1.1.139
   H+ + NADH + alpha-D-Galactose ⇌ NAD + Dulcose  (cytosol)
   Genes: NC_019748_1_95174_94347

17. galactitol:NADP+ 1-oxidoreductase (rxn15126_c0), EC 1.1.1.21, 1.1.1.139
   H+ + NADPH + beta D-Galactose ⇌ NADP + Dulcose  (cytosol)
   Genes: NC_019748_1_95174_94347

18. galactitol:NADP+ 1-oxidoreductase (rxn15127_c0), EC 1.1.1.21, 1.1.1.139
   H+ + NADPH + alpha-D-Galactose ⇌ NADP + Dulcose  (cytosol)
   Genes: NC_019748_1_95174_94347

19. xylitol:NADP+ oxidoreductase (rxn15189_c0), EC 1.1.1.21, 1.1.1.139
   NADP + Xylitol ⇌ H+ + NADPH + alpha-D-Xylose  (cytosol)
   Genes: NC_019748_1_95174_94347

20. xylitol:NADP+ oxidoreductase (rxn15190_c0), EC 1.1.1.21, 1.1.1.139
   NADP + Xylitol ⇌ H+ + NADPH + beta-D-Xylose  (cytosol)
   Genes: NC_019748_1_95174_94347

21. L-Arabitol:NAD+ 1-oxidoreductase (rxn15238_c0), EC 1.1.1.21, 1.1.1.139
   NAD + L-Lyxitol ⇌ H+ + NADH + beta-L-Arabinose  (cytosol)
   Genes: NC_019748_1_95174_94347

22. L-Arabitol:NADP+ 1-oxidoreductase (rxn15240_c0), EC 1.1.1.21, 1.1.1.139
   NADP + L-Lyxitol ⇌ H+ + NADPH + beta-L-Arabinose  (cytosol)
   Genes: NC_019748_1_95174_94347

23. L-Arabitol:NAD+ 1-oxidoreductase (rxn15239_c0), EC 1.1.1.21, 1.1.1.139
   NAD + L-Lyxitol ⇌ H+ + NADH + alpha-L-Arabinose  (cytosol)
   Genes: NC_019748_1_95174_94347

24. L-Arabitol:NADP+ 1-oxidoreductase (rxn15241_c0), EC 1.1.1.21, 1.1.1.139
   NADP + L-Lyxitol ⇌ H+ + NADPH + alpha-L-Arabinose  (cytosol)
   Genes: NC_019748_1_95174_94347

25. Propane-1,2-diol:NAD+ 1-oxidoreductase (rxn15345_c0), EC 1.1.1.21, 1.1.1.139
   NADP + (2S)-propane-1,2-diol ⇌ H+ + NADPH + L-Lactaldehyde  (cytosol)
   Genes: NC_019748_1_95174_94347

26. Propane-1,2-diol:NAD+ 1-oxidoreductase (rxn15346_c0), EC 1.1.1.21, 1.1.1.139
   NADP + (R)-1,2-Propanediol ⇌ H+ + NADPH + D-Lactaldehyde  (cytosol)
   Genes: NC_019748_1_95174_94347